KBase model GCF_000012545.1: Arginine and proline metabolism
Organism: Methanosphaera stadtmanae DSM 3091
12 reactions and 7 genes.
The model file names no subsystems; reactions are grouped by the subsystem or pathway that their identifiers have in BiGG, VMH, KEGG or MetaCyc, so a group may be only a fragment of its pathway.

1. L-glutamate 5-semialdehyde dehydratase (spontaneous) (rxn02374_c0)
   L-Glutamate5-semialdehyde → H2O + H+ + 1-Pyrroline-5-carboxylate  (cytosol)

2. L-Proline:NADP+ 5-oxidoreductase (rxn00931_c0), EC 1.5.1.2
   NADP + L-Proline ⇌ NADPH + 2 H+ + 1-Pyrroline-5-carboxylate  (cytosol)
   Genes: MSP_RS06520

3. L-Proline:NAD+ 5-oxidoreductase (rxn00929_c0), EC 1.5.1.2
   NAD + L-Proline ⇌ NADH + 2 H+ + 1-Pyrroline-5-carboxylate  (cytosol)
   Genes: MSP_RS06520

4. N2-Acetyl-L-ornithine:2-oxoglutarate aminotransferase (rxn01637_c0), EC 2.6.1.11
   2-Oxoglutarate + N-Acetylornithine ⇌ L-Glutamate + 2-Acetamido-5-oxopentanoate  (cytosol)
   Genes: MSP_RS00180

5. Acetyl-CoA:L-glutamate N-acetyltransferase (rxn00192_c0), EC 2.3.1.1
   Acetyl-CoA + L-Glutamate → CoA + H+ + N-Acetyl-L-glutamate  (cytosol)
   Genes: argJ

6. N2-Acetyl-L-ornithine:L-glutamate N-acetyltransferase (rxn01636_c0), EC 2.3.1.35
   L-Glutamate + N-Acetylornithine ⇌ Ornithine + N-Acetyl-L-glutamate  (cytosol)
   Genes: argJ

7. Carbamoyl-phosphate:L-ornithine carbamoyltransferase (rxn01019_c0), EC 2.1.3.3
   Ornithine + Carbamoylphosphate → Phosphate + H+ + Citrulline  (cytosol)
   Genes: argF

8. L-ornithine carboxy-lyase (putrescine-forming) (rxn00470_c0), EC 4.1.1.17
   Ornithine + H+ → CO2 + Putrescine  (cytosol)

9. L-ornithine ammonia-lyase (cyclizing; L-proline-forming) (rxn00471_c0), EC 4.3.1.12
   Ornithine → NH3 + L-Proline  (cytosol)

10. ATP:N-acetyl-L-glutamate 5-phosphotransferase (rxn01917_c0), EC 2.7.2.8
   ATP + N-Acetyl-L-glutamate ⇌ ADP + n-acetylglutamyl-phosphate  (cytosol)
   Genes: argB

11. N-acetyl-L-glutamate-5-semialdehyde:NADP+ 5-oxidoreductase (phosphrylating) (rxn02465_c0), EC 1.2.1.38
   NADPH + H+ + n-acetylglutamyl-phosphate → NADP + Phosphate + 2-Acetamido-5-oxopentanoate  (cytosol)
   Genes: argC

12. Agmatine amidinohydrolase (rxn00858_c0), EC 3.5.3.11
   H2O + Agmatine → Urea + Putrescine  (cytosol)
   Genes: speB

Genes: argJ, MSP_RS00180, argB, MSP_RS06520, speB, argC, argF